One subsystem of AGORA2 Staphylococcus aureus M1291, a genome-scale metabolic model of Staphylococcus aureus M1291, version 2.01: 3 reactions and 2 genes.

1. 6, 7-Dihydropteridine Reductase, EC 1.5.1.34
   6,7-dihydrobiopterin + proton + Nicotinamide adenine dinucleotide - reduced → Nicotinamide adenine dinucleotide + 5,6,7,8-tetrahydrobiopterin  (cytosol)
   Genes: U7M_RS16090

2. GTP Cyclohydrolase I, EC 3.5.4.16
   GTP + Water → 7,8-dihydroneopterin 3-triphosphate(4-) + Formate + proton  (cytosol)
   Genes: 1158484.3.487_2.peg

3. NADPH:6, 7-Dihydropteridine Oxidoreductase Ec:1.5.1.34
   6,7-dihydrobiopterin + proton + Nicotinamide adenine dinucleotide phosphate - reduced → Nicotinamide adenine dinucleotide phosphate + 5,6,7,8-tetrahydrobiopterin  (cytosol)
   Genes: U7M_RS16090

Subsystem: Tetrahydrobiopterin metabolism